Generated by homology with MetaCyc database (JunGeng/Microbiota-D3): pyrimidine ribonucleosides salvage I
Organism: Thomasclavelia ramosa DSM 1402
3 reactions and 2 genes.

1. cytidine kinase, EC 2.7.1.213
   ATP + cytidine -> ADP + CMP + H+  (system)
   Genes: udk [WP_003538113.1]
   Rhea 24675; KEGG R00513

2. cytidine deaminase, EC 3.5.4.5
   cytidine + H+ + H2O -> ammonium + uridine  (system)
   Genes: cdd [WP_003536389.1]
   Rhea 16069; KEGG R01878

3. uridine kinase, EC 2.7.1.48
   ATP + uridine -> ADP + H+ + UMP  (system)
   Genes: udk [WP_003538113.1]
   Rhea 16826; KEGG R00964

Genes: udk, cdd